One subsystem of AGORA2 Helicobacter pylori HP250ASi, a genome-scale metabolic model of Helicobacter pylori HP250ASi, version 2.01: 5 reactions and 5 genes.
Reactions are grouped by the subsystem they have in other AGORA2 strains.

1. Aminobutyraldehyde Dehydrogenase, EC 1.2.1.-, 1.2.1.19, 1.2.1.3
   4-Aminobutanal + H2O + NAD+ => 4-Aminobutanoate + 2 H+ + NADH  (cytoplasm)
   Genes: WP_001950236.1 or WP_001949375.1 or HMPREF1441_RS01570

2. 4-Aminobutyraldehyde:nad[c]+ oxidoreductase, EC 1.2.1.3
   4-Aminobutanal + H2O + NADP+ <=> 4-Aminobutanoate + 2 H+ + NADPH  (cytoplasm)
   Genes: WP_001950236.1

3. Aspartate 1-Decarboxylase, EC 4.1.1.11, 4.1.1.15
   L-aspartate + H+ => beta-alanine + CO2  (cytoplasm)
   Genes: 1159069.3.1207.peg

4. beta-Alanyl-N(pai)-methyl-L-histidine hydrolase
   Anserine + H2O <=> 3-Methylhistidine + beta-alanine  (cytoplasm)
   Genes: HMPREF1441_RS03840

5. Beta-Aminopropion Aldehyde:NAD+ Oxidoreductase
   beta-Aminopropion aldehyde + H2O + NAD+ => beta-alanine + 2 H+ + NADH  (cytoplasm)
   Genes: WP_001950236.1

Subsystem: Beta-alanine metabolism